Folate biosynthesis in an organism or community that the file does not name
Subsystem of LUCA_anabolism (jnsturgis/LUCA_model), a genome-scale metabolic model of an organism or community that the file does not name. It holds 17 reactions.
The model file names no subsystems; reactions are grouped by the subsystem or pathway that their identifiers have in BiGG, VMH, KEGG or MetaCyc, so a group may be only a fragment of its pathway.

1. KEGG R09394 (R09394), EC 4.1.99.22
   GTP + S-Adenosyl-L-methionine + Reduced acceptor <=> (8S)-3',8-Cyclo-7,8-dihydroguanosine 5'-triphosphate + 5'-Deoxyadenosine + L-Methionine + Acceptor  (compartment i)

2. KEGG R09395 (R09395), EC 2.8.1.12
   Precursor Z + 2 Thiocarboxy-[sulfur-carrier protein] <=> Molybdopterin + 2 Sulfur-carrier protein  (compartment i)

3. KEGG R01716 (R01716), EC 2.6.1.85
   Chorismate + L-Glutamine => 4-Amino-4-deoxychorismate + L-Glutamate  (compartment i)

4. KEGG R02237 (R02237), EC 6.3.2.12
   ATP + Dihydropteroate + L-Glutamate => ADP + Orthophosphate + Dihydrofolate  (compartment i)

5. KEGG R05553 (R05553), EC 4.1.3.38
   4-Amino-4-deoxychorismate => 4-Aminobenzoate + Pyruvate  (compartment i)

6. KEGG R03067 (R03067), EC 2.5.1.15
   6-Hydroxymethyl-7,8-dihydropterin diphosphate + 4-Aminobenzoate => Diphosphate + Dihydropteroate  (compartment i)

7. KEGG R03066 (R03066), EC 2.5.1.15
   6-(Hydroxymethyl)-7,8-dihydropterin + 4-Aminobenzoate <=> Dihydropteroate + H2O  (compartment i)

8. KEGG R00428 (R00428), EC 3.5.4.16
   GTP + H2O <=> Formamidopyrimidine nucleoside triphosphate  (compartment i)

9. KEGG R05046 (R05046), EC 3.5.4.16
   Formamidopyrimidine nucleoside triphosphate + H2O => 2,5-Diaminopyrimidine nucleoside triphosphate + Formate  (compartment i)

10. KEGG R05048 (R05048), EC 3.5.4.16
   2,5-Diaminopyrimidine nucleoside triphosphate <=> 2,5-Diamino-6-(5'-triphosphoryl-3',4'-trihydroxy-2'-oxopentyl)-amino-4-oxopyrimidine  (compartment i)

11. KEGG R04639 (R04639), EC 3.5.4.16
   2,5-Diamino-6-(5'-triphosphoryl-3',4'-trihydroxy-2'-oxopentyl)-amino-4-oxopyrimidine => 7,8-Dihydroneopterin 3'-triphosphate + H2O  (compartment i)

12. KEGG R04620 (R04620), EC 3.1.3.1
   7,8-Dihydroneopterin 3'-triphosphate + 3 H2O => 7,8-Dihydroneopterin + 3 Orthophosphate  (compartment i)

13. KEGG R03504 (R03504), EC 4.1.2.25
   7,8-Dihydroneopterin <=> Glycolaldehyde + 6-(Hydroxymethyl)-7,8-dihydropterin  (compartment i)

14. KEGG R03503 (R03503), EC 2.7.6.3
   ATP + 6-(Hydroxymethyl)-7,8-dihydropterin <=> AMP + 6-Hydroxymethyl-7,8-dihydropterin diphosphate  (compartment i)

15. KEGG R04638 (R04638), EC 3.6.1.67
   7,8-Dihydroneopterin 3'-triphosphate + H2O => Dihydroneopterin phosphate + Diphosphate  (compartment i)

16. KEGG R04621 (R04621), EC 3.6.1.-
   Dihydroneopterin phosphate + H2O => 7,8-Dihydroneopterin + Orthophosphate  (compartment i)

17. KEGG R03388 (R03388), EC 1.5.1.47
   7,8-Dihydromethanopterin + H+ + NADPH => 5,6,7,8-Tetrahydromethanopterin + NADP+  (compartment i)